Metabolic pathways - Shewanella baltica OS678 (part 6 of 8)
KEGG pathway sbt01100
Organism: Shewanella baltica OS678 (Prokaryotes > Bacteria > other Gammaproteobacteria > Shewanella)
Derived from the reference map by orthology, which does not show that the pathway is active here.

Further reactions
  Retinol <=> Retinal. Retinol + NAD+ <=> Retinal + NADH + H+ (R02124, EC 1.1.1.1). Catalysed by S-(hydroxymethyl)glutathione dehydrogenase / alcohol dehydrogenase: Sbal678_2528.
  CoA <=> Acyl-carrier protein. CoA + Apo-[acyl-carrier protein] <=> Adenosine 3',5'-bisphosphate + Acyl-carrier protein (R01625, EC 2.7.8.7, 2.7.8.-). Catalysed by holo-[acyl-carrier protein] synthase: Sbal678_1312; 4'-phosphopantetheinyl transferase: Sbal678_1490.
  Acyl-carrier protein <=> Pantetheine 4'-phosphate. Acyl-carrier protein + H2O <=> Pantetheine 4'-phosphate + Apo-[acyl-carrier protein] (R01623, EC 3.1.4.14). Catalysed by acyl carrier protein phosphodiesterase: Sbal678_2895.
  Pantetheine 4'-phosphate <=> Dephospho-CoA. Dephospho-CoA + H2O <=> Pantetheine 4'-phosphate + AMP (R03036, EC 3.6.1.9). Catalysed by nucleoside triphosphate diphosphatase: Sbal678_3288.
  Acetoacetyl-CoA <=> Acetoacetate. Succinyl-CoA + Acetoacetate <=> Succinate + Acetoacetyl-CoA (R00410, EC 2.8.3.5). Catalysed by 3-oxoacid CoA-transferase subunit A: Sbal678_2988; 3-oxoacid CoA-transferase subunit B: Sbal678_2989.
  (S)-3-Hydroxybutanoyl-CoA <=> (R)-3-Hydroxybutanoyl-CoA (R03276, EC 5.1.2.3). Catalysed by 3-hydroxyacyl-CoA dehydrogenase / enoyl-CoA hydratase / 3-hydroxybutyryl-CoA epimerase: Sbal678_2864; 3-hydroxyacyl-CoA dehydrogenase / enoyl-CoA hydratase / 3-hydroxybutyryl-CoA epimerase / enoyl-CoA isomerase: Sbal678_0020.
  Crotonoyl-CoA <=> Butanoyl-CoA. Butanoyl-CoA + NAD+ <=> Crotonoyl-CoA + NADH + H+ (R01171, EC 1.3.1.44). Catalysed by enoyl-[acyl-carrier protein] reductase / trans-2-enoyl-CoA reductase (NAD+): Sbal678_1673.
  3-Oxopropanoate <=> beta-Alanine. L-Alanine + 3-Oxopropanoate <=> Pyruvate + beta-Alanine (R00907, EC 2.6.1.18). Catalysed by beta-alanine--pyruvate transaminase: Sbal678_1214.
  3-Oxopropanoate <=> beta-Alanine. beta-Alanine + 2-Oxoglutarate <=> 3-Oxopropanoate + L-Glutamate (R00908, EC 2.6.1.19). Catalysed by 4-aminobutyrate aminotransferase / (S)-3-amino-2-methylpropionate transaminase / 5-aminovalerate transaminase: Sbal678_1235.
  Propanoyl-CoA <=> Propanoyl phosphate. Propanoyl-CoA + Orthophosphate <=> Propanoyl phosphate + CoA (R00921, EC 2.3.1.8). Catalysed by phosphate acetyltransferase: Sbal678_2778.
  Propanoyl-CoA <=> 2-Methylacetoacetyl-CoA. Propanoyl-CoA + Acetyl-CoA <=> CoA + 2-Methylacetoacetyl-CoA (R00927, EC 2.3.1.16). Catalysed by acetyl-CoA acyltransferase: Sbal678_0019, Sbal678_2865.
  Propanoyl-CoA <=> Enzyme N6-(S-propyldihydrolipoyl)lysine. Propanoyl-CoA + Enzyme N6-(dihydrolipoyl)lysine <=> CoA + Enzyme N6-(S-propyldihydrolipoyl)lysine (R10998, EC 2.3.1.168). Catalysed by 2-oxoisovalerate dehydrogenase E2 component (dihydrolipoyl transacylase): Sbal678_2205.
  2,5-Dichloro-4-oxohex-2-enedioate <=> 2,5-Dichloro-carboxymethylenebut-2-en-4-olide. 2,5-Dichloro-carboxymethylenebut-2-en-4-olide + H2O <=> 2,5-Dichloro-4-oxohex-2-enedioate (R06835, EC 3.1.1.45). Catalysed by carboxymethylenebutenolidase: Sbal678_1027, Sbal678_3653.
  Succinate <=> Fumarate. Succinate + 2 Ferricytochrome c <=> Fumarate + 2 Ferrocytochrome c (R13137, EC 1.3.2.4). Catalysed by fumarate reductase (cytochrome): Sbal678_3651.
  Fumarate <=> L-Aspartate. L-Aspartate <=> Fumarate + Ammonia (R00490, EC 4.3.1.1). Catalysed by aspartate ammonia-lyase: Sbal678_0661.
  L-Glutamate <=> L-Glutamine. L-Glutamine + H2O <=> L-Glutamate + Ammonia (R00256, EC 3.5.1.2, 6.3.5.5). Catalysed by glutaminase: Sbal678_3199; carbamoyl-phosphate synthase large subunit: Sbal678_3544; carbamoyl-phosphate synthase small subunit: Sbal678_3545.
  L-Glutamate <=> D-Glutamate (R00260, EC 5.1.1.3). Catalysed by glutamate racemase: Sbal678_0186.
  2-Oxoglutarate <=> L-Glutamate. 2 L-Glutamate + NADP+ <=> L-Glutamine + 2-Oxoglutarate + NADPH + H+ (R00114, EC 1.4.1.13). Catalysed by glutamate synthase (NADPH) large chain: Sbal678_1285; glutamate synthase (NADPH) small chain: Sbal678_1284.
  L-Glutamate <=> (S)-1-Pyrroline-5-carboxylate. (S)-1-Pyrroline-5-carboxylate + NAD+ + 2 H2O <=> L-Glutamate + NADH + H+ (R00707, EC 1.2.1.88). Catalysed by RHH-type transcriptional regulator, proline utilization regulon repressor / proline dehydrogenase / delta 1-pyrroline-5-carboxylate dehydrogenase: Sbal678_0938.
  2-Oxoglutarate <=> L-Glutamate. L-Glutamate + NAD+ + H2O <=> 2-Oxoglutarate + Ammonia + NADH + H+ (R00243, EC 1.4.1.2). Catalysed by glutamate dehydrogenase: Sbal678_2556.
  (4R)-4-Hydroxy-2-oxoglutarate <=> L-erythro-4-Hydroxyglutamate. L-erythro-4-Hydroxyglutamate + 2-Oxoglutarate <=> (4R)-4-Hydroxy-2-oxoglutarate + L-Glutamate (R05052, EC 2.6.1.1). Catalysed by aspartate aminotransferase: Sbal678_2399.
  L-erythro-4-Hydroxyglutamate <=> L-1-Pyrroline-3-hydroxy-5-carboxylate. L-1-Pyrroline-3-hydroxy-5-carboxylate + NAD+ + 2 H2O <=> L-erythro-4-Hydroxyglutamate + NADH + H+ (R04444, EC 1.2.1.88). Catalysed by RHH-type transcriptional regulator, proline utilization regulon repressor / proline dehydrogenase / delta 1-pyrroline-5-carboxylate dehydrogenase: Sbal678_0938.
  L-erythro-4-Hydroxyglutamate <=> L-1-Pyrroline-3-hydroxy-5-carboxylate. L-1-Pyrroline-3-hydroxy-5-carboxylate + NADP+ + 2 H2O <=> L-erythro-4-Hydroxyglutamate + NADPH + H+ (R04445, EC 1.2.1.88). Catalysed by RHH-type transcriptional regulator, proline utilization regulon repressor / proline dehydrogenase / delta 1-pyrroline-5-carboxylate dehydrogenase: Sbal678_0938.
  L-erythro-4-Hydroxyglutamate <=> L-4-Hydroxyglutamate semialdehyde. L-erythro-4-Hydroxyglutamate + NADH + H+ <=> L-4-Hydroxyglutamate semialdehyde + NAD+ + H2O (R05051, EC 1.2.1.88). Catalysed by RHH-type transcriptional regulator, proline utilization regulon repressor / proline dehydrogenase / delta 1-pyrroline-5-carboxylate dehydrogenase: Sbal678_0938.
  L-Serine + Glyoxylate <=> Glycine + Hydroxypyruvate. L-Serine + Pyruvate <=> Hydroxypyruvate + L-Alanine (R00585, EC 2.6.1.51). Catalysed by alanine-glyoxylate transaminase / serine-glyoxylate transaminase / serine-pyruvate transaminase: Sbal678_4157.
  Glycine <=> L-2-Amino-3-oxobutanoic acid. Acetyl-CoA + Glycine <=> CoA + L-2-Amino-3-oxobutanoic acid (R00371, EC 2.3.1.29). Catalysed by glycine C-acetyltransferase: Sbal678_4509.
  Glycine <=> L-Threonine. L-Threonine <=> Glycine + Acetaldehyde (R00751, EC 4.1.2.48). Catalysed by threonine aldolase: Sbal678_3175.
  L-Threonine <=> L-2-Amino-3-oxobutanoic acid. L-Threonine + NAD+ <=> L-2-Amino-3-oxobutanoic acid + NADH + H+ (R01465, EC 1.1.1.103). Catalysed by threonine 3-dehydrogenase: Sbal678_4510.
  Ammonia <=> Hydroxylamine. Ammonia + NAD+ + H2O <=> Hydroxylamine + NADH + H+ (R00143, EC 1.7.99.1). Catalysed by hydroxylamine reductase: Sbal678_1323.
  Acetate <=> Acetyl adenylate. ATP + Acetate <=> Diphosphate + Acetyl adenylate (R00316, EC 6.2.1.1). Catalysed by acetyl-CoA synthetase: Sbal678_1832.
  Acetyl adenylate <=> Acetyl-CoA. Acetyl adenylate + CoA <=> AMP + Acetyl-CoA (R00236, EC 6.2.1.1). Catalysed by acetyl-CoA synthetase: Sbal678_1832.
  Acetaldehyde <=> Acetate. Acetaldehyde + NADP+ + H2O <=> Acetate + NADPH + H+ (R00711, EC 1.2.1.-). Catalysed by aldehyde dehydrogenase: Sbal678_0257.
  Acetyl phosphate <=> Acetate. Acetyl phosphate + H2O <=> Acetate + Orthophosphate (R00317, EC 3.6.1.7). Catalysed by acylphosphatase: Sbal678_2514.
  Pyruvate <=> Acetyl-CoA. Pyruvate + CoA + NAD+ <=> Acetyl-CoA + CO2 + NADH + H+ (R00209, EC 1.2.1.104). Catalysed by pyruvate dehydrogenase E1 component: Sbal678_4087; dihydrolipoyl dehydrogenase: Sbal678_4085; pyruvate dehydrogenase E2 component (dihydrolipoyllysine-residue acetyltransferase): Sbal678_4086.
  Pyruvate <=> Acetyl-CoA. Acetyl-CoA + Formate <=> CoA + Pyruvate (R00212, EC 2.3.1.54). Catalysed by formate C-acetyltransferase: Sbal678_2774.
  Pyruvate <=> (R)-Lactate. (R)-Lactate + Acceptor <=> Pyruvate + Reduced acceptor (R00297, EC 1.1.99.6). Catalysed by D-lactate dehydrogenase: Sbal678_1410.
  Pyruvate <=> (R)-Lactate. (R)-Lactate + NAD+ <=> Pyruvate + NADH + H+ (R00704, EC 1.1.1.28). Catalysed by D-lactate dehydrogenase: Sbal678_3652.
  Pyruvate <=> L-Cysteine. L-Cysteine + H2O <=> Hydrogen sulfide + Pyruvate + Ammonia (R00782, EC 4.4.1.13). Catalysed by cysteine-S-conjugate beta-lyase: Sbal678_1912.
  L-Cystine <=> Thiocysteine. L-Cystine + H2O <=> Pyruvate + Ammonia + Thiocysteine (R02408, EC 4.4.1.13). Catalysed by cysteine-S-conjugate beta-lyase: Sbal678_1912.
  L-Cysteate <=> 3-Sulfopyruvate. L-Cysteate + 2-Oxoglutarate <=> 3-Sulfopyruvate + L-Glutamate (R02433, EC 2.6.1.1). Catalysed by aspartate aminotransferase: Sbal678_2399.
  D-Alanine <=> D-Alanyl-D-alanine. ATP + 2 D-Alanine <=> ADP + Orthophosphate + D-Alanyl-D-alanine (R01150, EC 6.3.2.4). Catalysed by D-alanine-D-alanine ligase: Sbal678_2092.
  Pyruvate <=> Mercaptopyruvate. Mercaptopyruvate + Thioredoxin <=> Hydrogen sulfide + Pyruvate + Thioredoxin disulfide (R03105, EC 2.8.1.2). Catalysed by thiosulfate/3-mercaptopyruvate sulfurtransferase: Sbal678_1222.
  3-Sulfinylpyruvate <=> 3-Sulfino-L-alanine. 3-Sulfino-L-alanine + 2-Oxoglutarate <=> 3-Sulfinylpyruvate + L-Glutamate (R02619, EC 2.6.1.1). Catalysed by aspartate aminotransferase: Sbal678_2399.
  L-Cysteine + [Enzyme]-cysteine <=> [Enzyme]-S-sulfanylcysteine. [Enzyme]-cysteine + L-Cysteine <=> [Enzyme]-S-sulfanylcysteine + L-Alanine (R07460, EC 2.8.1.7). Catalysed by cysteine desulfurase: Sbal678_2503.
  Mercaptopyruvate <=> L-Cysteine. L-Cysteine + 2-Oxoglutarate <=> Mercaptopyruvate + Glutamate (R00896, EC 2.6.1.1). Catalysed by aspartate aminotransferase: Sbal678_2399.
  Methylglyoxal <=> Hydroxyacetone. Methylglyoxal + NADPH + H+ <=> Hydroxyacetone + NADP+ (R02528, EC 1.1.1.-). Catalysed by NADP-dependent alcohol dehydrogenase: Sbal678_0278.
  Phosphoenolpyruvate <=> Pyruvate. Nucleoside triphosphate + Pyruvate <=> NDP + Phosphoenolpyruvate (R02320, EC 2.7.1.40). Catalysed by pyruvate kinase: Sbal678_2176.
  Oxaloacetate <=> L-Aspartate. L-Aspartate + H2O + Oxygen <=> Oxaloacetate + Ammonia + Hydrogen peroxide (R00357, EC 1.4.3.16). Catalysed by L-aspartate oxidase: Sbal678_1301.
  Oxaloacetate <=> Pyruvate. Oxaloacetate + 2 Sodium cation <=> Pyruvate + CO2 + 2 Sodium cation (R12212, EC 7.2.4.2). Catalysed by oxaloacetate decarboxylase (Na+ extruding) subunit alpha: Sbal678_1155; oxaloacetate decarboxylase (Na+ extruding) subunit gamma: Sbal678_1154; carboxybiotin decarboxylase: Sbal678_1156.
  Glyoxylate <=> Glycolate. Glycolate + NAD+ <=> Glyoxylate + NADH + H+ (R00717, EC 1.1.1.29). Catalysed by glycerate dehydrogenase: Sbal678_1115.
  2-Oxoglutarate <=> Succinyl-CoA. 2-Oxoglutarate + CoA + NAD+ <=> Succinyl-CoA + CO2 + NADH + H+ (R08549, EC 1.2.1.105). Catalysed by 2-oxoglutarate dehydrogenase E1 component: Sbal678_2631; dihydrolipoyl dehydrogenase: Sbal678_4085; 2-oxoglutarate dehydrogenase E2 component (dihydrolipoamide succinyltransferase): Sbal678_2630.
  D-Glutamate <=> D-Glutamine. D-Glutamine + H2O <=> D-Glutamate + Ammonia (R01579, EC 3.5.1.2). Catalysed by glutaminase: Sbal678_3199.
  2-Methylprop-2-enoyl-CoA <=> (S)-3-Hydroxyisobutyryl-CoA. 2-Methylprop-2-enoyl-CoA + H2O <=> (S)-3-Hydroxyisobutyryl-CoA (R04224, EC 4.2.1.17). Catalysed by 3-hydroxyacyl-CoA dehydrogenase / enoyl-CoA hydratase / 3-hydroxybutyryl-CoA epimerase: Sbal678_2864; 3-hydroxyacyl-CoA dehydrogenase / enoyl-CoA hydratase / 3-hydroxybutyryl-CoA epimerase / enoyl-CoA isomerase: Sbal678_0020.
  (S)-3-Hydroxyisobutyrate <=> (S)-Methylmalonate semialdehyde. (S)-3-Hydroxyisobutyrate + NAD+ <=> (S)-Methylmalonate semialdehyde + NADH + H+ (R05066, EC 1.1.1.31). Catalysed by 3-hydroxyisobutyrate dehydrogenase: Sbal678_1567.
  (S)-Methylmalonate semialdehyde <=> Propanoyl-CoA. (S)-Methylmalonate semialdehyde + CoA + NAD+ <=> Propanoyl-CoA + CO2 + NADH + H+ (R00935, EC 1.2.1.27). Catalysed by malonate-semialdehyde dehydrogenase (acetylating) / methylmalonate-semialdehyde dehydrogenase: Sbal678_1213, Sbal678_1563.
  (S)-Methylmalonate semialdehyde <=> L-3-Aminoisobutanoate. L-Alanine + (S)-Methylmalonate semialdehyde <=> Pyruvate + L-3-Aminoisobutanoate (R04187, EC 2.6.1.18). Catalysed by beta-alanine--pyruvate transaminase: Sbal678_1214.
  (S)-Methylmalonate semialdehyde <=> L-3-Aminoisobutanoate. L-3-Aminoisobutanoate + 2-Oxoglutarate <=> (S)-Methylmalonate semialdehyde + L-Glutamate (R04188, EC 2.6.1.22). Catalysed by 4-aminobutyrate aminotransferase / (S)-3-amino-2-methylpropionate transaminase / 5-aminovalerate transaminase: Sbal678_1235.
  2-Methylpropanoyl-CoA <=> [Dihydrolipoyllysine-residue (2-methylpropanoyl)transferase] S-(2-methylpropanoyl)dihydrolipoyllysine. 2-Methylpropanoyl-CoA + Enzyme N6-(dihydrolipoyl)lysine <=> CoA + [Dihydrolipoyllysine-residue (2-methylpropanoyl)transferase] S-(2-methylpropanoyl)dihydrolipoyllysine (R02662, EC 2.3.1.168). Catalysed by 2-oxoisovalerate dehydrogenase E2 component (dihydrolipoyl transacylase): Sbal678_2205.
  (9Z,12Z,15Z)-Octadecatrienoic acid <=> Phosphatidylcholine. Phosphatidylcholine + H2O <=> 1-Acyl-sn-glycero-3-phosphocholine + (9Z,12Z,15Z)-Octadecatrienoic acid (R07859, EC 3.1.1.4). Catalysed by phospholipase A1/A2: Sbal678_0987.
  (9Z,12Z,15Z)-Octadecatrienoic acid <=> Phosphatidylcholine. Phosphatidylcholine + H2O <=> 2-Acyl-sn-glycero-3-phosphocholine + (9Z,12Z,15Z)-Octadecatrienoic acid (R07860, EC 3.1.1.32). Catalysed by phospholipase A1/A2: Sbal678_0987.
  Phenylpyruvate <=> 2-Hydroxyphenylacetate. Phenylpyruvate + Oxygen <=> 2-Hydroxyphenylacetate + CO2 (R01372, EC 1.13.11.27). Catalysed by 4-hydroxyphenylpyruvate dioxygenase: Sbal678_2734.
  2-Phenylacetamide <=> Phenylacetic acid. 2-Phenylacetamide + H2O <=> Phenylacetic acid + Ammonia (R02540, EC 3.5.1.4). Catalysed by amidase: Sbal678_2068, Sbal678_3290.
  L-Phenylalanine <=> N-Acetyl-L-phenylalanine. Acetyl-CoA + L-Phenylalanine <=> CoA + N-Acetyl-L-phenylalanine (R00693, EC 2.3.1.53). Catalysed by L-phenylalanine/L-methionine N-acetyltransferase: Sbal678_2691.
  L-Phenylalanine <=> 2-Phenylacetamide. L-Phenylalanine + Oxygen <=> 2-Phenylacetamide + CO2 (R00698, EC 1.11.1.21). Catalysed by catalase-peroxidase: Sbal678_3635.
  L-Phenylalanine <=> L-Tyrosine. Tetrahydrobiopterin + L-Phenylalanine + Oxygen <=> Dihydrobiopterin + L-Tyrosine + H2O (R01795, EC 1.14.16.1). Catalysed by phenylalanine-4-hydroxylase: Sbal678_1551.
  Mandelonitrile <=> Prunasin. Prunasin + H2O <=> Mandelonitrile + D-Glucose (R02558, EC 3.2.1.21). Catalysed by beta-glucosidase: Sbal678_1248; beta-glucosidase: Sbal678_1246.
  Prunasin <=> Amygdalin. Prunasin + D-Glucose <=> Amygdalin + H2O (R02985, EC 3.2.1.21). Catalysed by beta-glucosidase: Sbal678_1248; beta-glucosidase: Sbal678_1246.
  Quercetin <=> Isoquercitrin. Isoquercitrin + H2O <=> Quercetin + beta-D-Glucose (R13065, EC 3.2.1.21). Catalysed by beta-glucosidase: Sbal678_1248; beta-glucosidase: Sbal678_1246.
  4-Coumaryl alcohol <=> p-Hydroxyphenyl lignin (R04007, EC 1.11.1.21). Catalysed by catalase-peroxidase: Sbal678_3635.
  Coniferyl alcohol <=> Guaiacyl lignin (R02596, EC 1.11.1.21). Catalysed by catalase-peroxidase: Sbal678_3635.
  Sinapyl alcohol <=> Syringyl lignin (R03919, EC 1.11.1.21). Catalysed by catalase-peroxidase: Sbal678_3635.
  Itaconate <=> Itaconyl-CoA. ATP + Itaconate + CoA <=> ADP + Orthophosphate + Itaconyl-CoA (R02404, EC 6.2.1.5). Catalysed by succinyl-CoA synthetase alpha subunit: Sbal678_2628; succinyl-CoA synthetase beta subunit: Sbal678_2629.
  GTP <=> GMP. GTP + H2O <=> GMP + Diphosphate (R00426, EC 3.6.1.9). Catalysed by nucleoside triphosphate diphosphatase: Sbal678_3288.
  GTP <=> Guanosine 3'-diphosphate 5'-triphosphate. ATP + GTP <=> AMP + Guanosine 3'-diphosphate 5'-triphosphate (R00429, EC 2.7.6.5). Catalysed by GTP pyrophosphokinase: Sbal678_3296; GTP diphosphokinase / guanosine-3',5'-bis(diphosphate) 3'-diphosphatase: Sbal678_0365.
  Guanosine 3'-diphosphate 5'-triphosphate <=> Guanosine 3',5'-bis(diphosphate). Guanosine 3'-diphosphate 5'-triphosphate + H2O <=> Guanosine 3',5'-bis(diphosphate) + Orthophosphate (R03409, EC 3.6.1.11, 3.6.1.40). Catalysed by exopolyphosphatase / guanosine-5'-triphosphate,3'-diphosphate pyrophosphatase: Sbal678_1908, Sbal678_4101.
  Guanosine 3',5'-bis(diphosphate) <=> GDP. Guanosine 3',5'-bis(diphosphate) + H2O <=> GDP + Diphosphate (R00336, EC 3.1.7.2). Catalysed by GTP diphosphokinase / guanosine-3',5'-bis(diphosphate) 3'-diphosphatase: Sbal678_0365.
  GDP <=> GTP. GTP + Pyruvate <=> GDP + Phosphoenolpyruvate (R00430, EC 2.7.1.40). Catalysed by pyruvate kinase: Sbal678_2176.
  GTP <=> 3',5'-Cyclic GMP. GTP <=> 3',5'-Cyclic GMP + Diphosphate (R00434, EC 4.6.1.1). Catalysed by adenylate cyclase: Sbal678_1289; adenylate cyclase, class 1: Sbal678_4126; adenylate cyclase, class 2: Sbal678_0935.
  GMP <=> Guanosine. ATP + Guanosine <=> ADP + GMP (R01228, EC 2.7.1.73). Catalysed by inosine kinase: Sbal678_2662.
  Guanine <=> GMP. GMP + Diphosphate <=> Guanine + 5-Phospho-alpha-D-ribose 1-diphosphate (R01229, EC 2.4.2.8). Catalysed by hypoxanthine phosphoribosyltransferase: Sbal678_3740.
  Xanthine <=> Xanthosine 5'-phosphate. Xanthosine 5'-phosphate + Diphosphate <=> Xanthine + 5-Phospho-alpha-D-ribose 1-diphosphate (R02142, EC 2.4.2.8). Catalysed by hypoxanthine phosphoribosyltransferase: Sbal678_3740.
  Xanthosine 5'-phosphate <=> Xanthosine. Xanthosine 5'-phosphate + H2O <=> Xanthosine + Orthophosphate (R02719, EC 3.1.3.5). Catalysed by 5'-nucleotidase: Sbal678_3159; 5'-nucleotidase: Sbal678_1811; 5'/3'-nucleotidase: Sbal678_3281; 5'-nucleotidase / UDP-sugar diphosphatase: Sbal678_2705.
  Xanthosine <=> Xanthine. Xanthosine + Orthophosphate <=> Xanthine + alpha-D-Ribose 1-phosphate (R02297, EC 2.4.2.1). Catalysed by purine-nucleoside phosphorylase: Sbal678_3233; purine-nucleoside phosphorylase: Sbal678_1877, Sbal678_3370; purine/pyrimidine-nucleoside phosphorylase: Sbal678_0280.
  dGTP <=> dGMP. dGTP + H2O <=> dGMP + Diphosphate (R01855, EC 3.6.1.-). Catalysed by XTP/dITP diphosphohydrolase: Sbal678_3194.
  dGTP <=> Deoxyguanosine. dGTP + H2O <=> Deoxyguanosine + Triphosphate (R01856, EC 3.1.5.1). Catalysed by dGTPase: Sbal678_2187.
  Deoxyguanosine <=> dGMP. dGMP + H2O <=> Deoxyguanosine + Orthophosphate (R01968, EC 3.1.3.5, 3.1.3.89). Catalysed by 5'-nucleotidase: Sbal678_3159; 5'-nucleotidase: Sbal678_1811; 5'/3'-nucleotidase: Sbal678_3281; 5'-deoxynucleotidase: Sbal678_2188; 5'-nucleotidase / UDP-sugar diphosphatase: Sbal678_2705.
  Deoxyguanosine <=> Guanine. Deoxyguanosine + Orthophosphate <=> Guanine + 2-Deoxy-D-ribose 1-phosphate (R01969, EC 2.4.2.1). Catalysed by purine-nucleoside phosphorylase: Sbal678_3233; purine-nucleoside phosphorylase: Sbal678_1877, Sbal678_3370.
  GTP <=> dGTP. GTP + Formate <=> dGTP + CO2 + H2O (R11633, EC 1.1.98.6). Catalysed by ribonucleoside-triphosphate reductase (formate): Sbal678_1725.
  Dihydrofolate <=> Folate. Dihydrofolate + NAD+ <=> Folate + NADH + H+ (R02235, EC 1.5.1.3). Catalysed by dihydrofolate reductase: Sbal678_1101.
  Folate <=> Tetrahydrofolate. Tetrahydrofolate + 2 NAD+ <=> Folate + 2 NADH + 2 H+ (R00937, EC 1.5.1.3). Catalysed by dihydrofolate reductase: Sbal678_1101.
  Tetrahydrofolate <=> 10-Formyltetrahydrofolate. 10-Formyltetrahydrofolate + H2O <=> Formate + Tetrahydrofolate (R00944, EC 3.5.1.10). Catalysed by formyltetrahydrofolate deformylase: Sbal678_1512.
  Folinic acid <=> 5,10-Methenyltetrahydrofolate. ATP + Folinic acid + H+ <=> ADP + Orthophosphate + 5,10-Methenyltetrahydrofolate (R02301, EC 6.3.3.2). Catalysed by 5-formyltetrahydrofolate cyclo-ligase: Sbal678_3836.
  Tetrahydrofolate <=> 10-Formyltetrahydrofolate. L-Methionyl-tRNA + 10-Formyltetrahydrofolate <=> Tetrahydrofolate + N-Formylmethionyl-tRNA (R03940, EC 2.1.2.9). Catalysed by methionyl-tRNA formyltransferase: Sbal678_0030.
  Tetrahydrofolate <=> 5,10-Methenyltetrahydrofolate. 5'-Phosphoribosylglycinamide + 5,10-Methenyltetrahydrofolate + H2O <=> 5'-Phosphoribosyl-N-formylglycinamide + Tetrahydrofolate (R04326, EC 2.1.2.2). Catalysed by phosphoribosylglycinamide formyltransferase 1: Sbal678_1812.
  Folate <=> Tetrahydrofolate. Tetrahydrofolate + 2 NADP+ <=> Folate + 2 NADPH + 2 H+ (R00940, EC 1.5.1.3). Catalysed by dihydrofolate reductase: Sbal678_1101.
  Dihydrofolate <=> Folate. Dihydrofolate + NADP+ <=> Folate + NADPH + H+ (R02236, EC 1.5.1.3). Catalysed by dihydrofolate reductase: Sbal678_1101.
  L-Methionine <=> Methanethiol. O-Acetyl-L-homoserine + Methanethiol <=> L-Methionine + Acetate (R00651, EC 2.5.1.49). Catalysed by O-acetylhomoserine (thiol)-lyase: Sbal678_3592.
  Hydrogen sulfide <=> Thiosulfate. Thiosulfate + Menaquinol <=> Sulfite + Hydrogen sulfide + Menaquinone (R10149, EC 1.8.5.5). Catalysed by thiosulfate reductase / polysulfide reductase chain A: Sbal678_0563.
  Thiosulfate <=> Sulfite. Thiosulfate + Cyanide ion <=> Sulfite + Thiocyanate (R01931, EC 2.8.1.1). Catalysed by thiosulfate/3-mercaptopyruvate sulfurtransferase: Sbal678_1222; thiosulfate sulfurtransferase: Sbal678_4511; thiosulfate sulfurtransferase: Sbal678_0333, Sbal678_2881.
  P1,P4-Bis(5'-adenosyl)tetraphosphate <=> ADP. P1,P4-Bis(5'-adenosyl)tetraphosphate + H2O <=> 2 ADP (R00125, EC 3.6.1.41). Catalysed by bis(5'-nucleosyl)-tetraphosphatase (symmetrical): Sbal678_1104.
  AMP <=> Adenine. AMP + H2O <=> Adenine + D-Ribose 5-phosphate (R00182, EC 3.2.2.4). Catalysed by pyrimidine/purine-5'-nucleotide nucleosidase: Sbal678_1432.
  Adenosine <=> Adenine. Adenosine + Orthophosphate <=> Adenine + alpha-D-Ribose 1-phosphate (R01561, EC 2.4.2.1). Catalysed by purine-nucleoside phosphorylase: Sbal678_3233; purine-nucleoside phosphorylase: Sbal678_1877, Sbal678_3370; purine-nucleoside/S-methyl-5'-thioadenosine phosphorylase / adenosine deaminase: Sbal678_1149; purine/pyrimidine-nucleoside phosphorylase: Sbal678_0280.
  AMP <=> Adenine. AMP + Diphosphate <=> Adenine + 5-Phospho-alpha-D-ribose 1-diphosphate (R00190, EC 2.4.2.7). Catalysed by adenine phosphoribosyltransferase: Sbal678_2695.
  ATP <=> AMP. ATP + H2O <=> AMP + Diphosphate (R00087, EC 3.6.1.9). Catalysed by nucleoside triphosphate diphosphatase: Sbal678_3288.
  ATP <=> 3',5'-Cyclic AMP. ATP <=> 3',5'-Cyclic AMP + Diphosphate (R00089, EC 4.6.1.1). Catalysed by adenylate cyclase: Sbal678_1289; adenylate cyclase, class 1: Sbal678_4126; adenylate cyclase, class 2: Sbal678_0935.
  3',5'-Cyclic AMP <=> AMP. 3',5'-Cyclic AMP + H2O <=> AMP (R00191, EC 3.1.4.53). Catalysed by 3',5'-cyclic-AMP phosphodiesterase: Sbal678_0839.
  dATP <=> dADP. dATP + Pyruvate <=> dADP + Phosphoenolpyruvate (R01138, EC 2.7.1.40). Catalysed by pyruvate kinase: Sbal678_2176.
  dADP <=> dAMP. ATP + dAMP <=> ADP + dADP (R01547, EC 2.7.4.3). Catalysed by adenylate kinase: Sbal678_2664.
  dAMP <=> Deoxyadenosine. dAMP + H2O <=> Deoxyadenosine + Orthophosphate (R02088, EC 3.1.3.5, 3.1.3.89). Catalysed by 5'-nucleotidase: Sbal678_3159; 5'-nucleotidase: Sbal678_1811; 5'/3'-nucleotidase: Sbal678_3281; 5'-deoxynucleotidase: Sbal678_2188; 5'-nucleotidase / UDP-sugar diphosphatase: Sbal678_2705.
  Deoxyadenosine <=> Deoxyinosine. Deoxyadenosine + H2O <=> Deoxyinosine + Ammonia (R02556, EC 3.5.4.4). Catalysed by adenosine deaminase: Sbal678_4523.
  Deoxyadenosine <=> Adenine. Deoxyadenosine + Orthophosphate <=> Adenine + 2-Deoxy-D-ribose 1-phosphate (R02557, EC 2.4.2.1). Catalysed by purine-nucleoside phosphorylase: Sbal678_3233; purine-nucleoside phosphorylase: Sbal678_1877, Sbal678_3370.
  ATP <=> dATP. ATP + Formate <=> dATP + CO2 + H2O (R11634, EC 1.1.98.6). Catalysed by ribonucleoside-triphosphate reductase (formate): Sbal678_1725.
  Dimethyl sulfide <=> Dimethyl sulfoxide. Dimethyl sulfide + Menaquinone + H2O <=> Dimethyl sulfoxide + Menaquinol (R09501, EC 1.8.5.3). Catalysed by anaerobic dimethyl sulfoxide reductase subunit A: Sbal678_2232; anaerobic dimethyl sulfoxide reductase subunit B: Sbal678_2231.
  L-Methionine <=> Methanethiol. L-Methionine + H2O <=> Methanethiol + Ammonia + 2-Oxobutanoate (R00654, EC 4.4.1.11). Catalysed by methionine-gamma-lyase: Sbal678_0323, Sbal678_1685.
  L-Methionine <=> L-Methionine S-oxide. L-Methionine + Thioredoxin disulfide + H2O <=> L-Methionine S-oxide + Thioredoxin (R02025, EC 1.8.4.14). Catalysed by L-methionine (R)-S-oxide reductase: Sbal678_2565.
  Cob(I)yrinate a,c diamide <=> Adenosyl cobyrinate a,c diamide. Cob(I)yrinate a,c diamide + ATP <=> Adenosyl cobyrinate a,c diamide + Triphosphate (R05220, EC 2.5.1.17). Catalysed by cob(I)alamin adenosyltransferase: Sbal678_1041.
  1-(5'-Phosphoribosyl)-5-amino-4-imidazolecarboxamide <=> 5-Amino-4-imidazolecarboxyamide. 1-(5'-Phosphoribosyl)-5-amino-4-imidazolecarboxamide + Diphosphate <=> 5-Amino-4-imidazolecarboxyamide + 5-Phospho-alpha-D-ribose 1-diphosphate (R04378, EC 2.4.2.7). Catalysed by adenine phosphoribosyltransferase: Sbal678_2695.
  IMP <=> Inosine. ATP + Inosine <=> ADP + IMP (R01131, EC 2.7.1.73). Catalysed by inosine kinase: Sbal678_2662.
  Hypoxanthine <=> Deoxyinosine. Deoxyinosine + Orthophosphate <=> Hypoxanthine + 2-Deoxy-D-ribose 1-phosphate (R02748, EC 2.4.2.1). Catalysed by purine-nucleoside phosphorylase: Sbal678_3233; purine-nucleoside phosphorylase: Sbal678_1877, Sbal678_3370.
  IMP <=> Hypoxanthine. IMP + Diphosphate <=> Hypoxanthine + 5-Phospho-alpha-D-ribose 1-diphosphate (R01132, EC 2.4.2.8). Catalysed by hypoxanthine phosphoribosyltransferase: Sbal678_3740.
  Dimethylallyl diphosphate <=> tRNA containing 6-isopentenyladenosine. Dimethylallyl diphosphate + tRNA adenine <=> Diphosphate + tRNA containing 6-isopentenyladenosine (R01122, EC 2.5.1.75). Catalysed by tRNA dimethylallyltransferase: Sbal678_3924.
  3-Methyl-2-oxobutanoic acid <=> L-Valine. L-Valine + Pyruvate <=> 3-Methyl-2-oxobutanoic acid + L-Alanine (R01215, EC 2.6.1.66). Catalysed by alanine-synthesizing transaminase: Sbal678_2189.
  3-Methyl-2-oxobutanoic acid <=> L-Valine. L-Valine + H2O + NAD+ <=> 3-Methyl-2-oxobutanoic acid + Ammonia + NADH + H+ (R01434, EC 1.4.1.9). Catalysed by leucine dehydrogenase: Sbal678_2599.
  3-Methyl-2-oxobutanoic acid <=> [Dihydrolipoyllysine-residue (2-methylpropanoyl)transferase] S-(2-methylpropanoyl)dihydrolipoyllysine. 3-Methyl-2-oxobutanoic acid + Enzyme N6-(lipoyl)lysine <=> [Dihydrolipoyllysine-residue (2-methylpropanoyl)transferase] S-(2-methylpropanoyl)dihydrolipoyllysine + CO2 (R01701, EC 1.2.4.4). Catalysed by 2-oxoisovalerate dehydrogenase E1 component subunit alpha: Sbal678_2203; 2-oxoisovalerate dehydrogenase E1 component subunit beta: Sbal678_2204.
  2-Oxobutanoate <=> Propanoyl-CoA. 2-Oxobutanoate + CoA <=> Propanoyl-CoA + Formate (R06987, EC 2.3.1.54). Catalysed by formate C-acetyltransferase: Sbal678_2774.
  2-Oxobutanoate <=> 2-(alpha-Hydroxypropyl)thiamine diphosphate. 2-Oxobutanoate + Thiamin diphosphate <=> 2-(alpha-Hydroxypropyl)thiamine diphosphate + CO2 (R10996, EC 1.2.4.4). Catalysed by 2-oxoisovalerate dehydrogenase E1 component subunit alpha: Sbal678_2203; 2-oxoisovalerate dehydrogenase E1 component subunit beta: Sbal678_2204.
  2-(alpha-Hydroxypropyl)thiamine diphosphate <=> Enzyme N6-(S-propyldihydrolipoyl)lysine. 2-(alpha-Hydroxypropyl)thiamine diphosphate + Enzyme N6-(lipoyl)lysine <=> Enzyme N6-(S-propyldihydrolipoyl)lysine + Thiamin diphosphate (R10997, EC 1.2.4.4). Catalysed by 2-oxoisovalerate dehydrogenase E1 component subunit alpha: Sbal678_2203; 2-oxoisovalerate dehydrogenase E1 component subunit beta: Sbal678_2204.
  (S)-3-Methyl-2-oxopentanoic acid <=> L-Isoleucine. L-Isoleucine + NAD+ + H2O <=> (S)-3-Methyl-2-oxopentanoic acid + Ammonia + NADH + H+ (R02196, EC 1.4.1.9). Catalysed by leucine dehydrogenase: Sbal678_2599.
  (S)-3-Methyl-2-oxopentanoic acid <=> [Dihydrolipoyllysine-residue (2-methylpropanoyl)transferase] S-(2-methylbutanoyl)dihydrolipoyllysine. (S)-3-Methyl-2-oxopentanoic acid + Enzyme N6-(lipoyl)lysine <=> [Dihydrolipoyllysine-residue (2-methylpropanoyl)transferase] S-(2-methylbutanoyl)dihydrolipoyllysine + CO2 (R04225, EC 1.2.4.4). Catalysed by 2-oxoisovalerate dehydrogenase E1 component subunit alpha: Sbal678_2203; 2-oxoisovalerate dehydrogenase E1 component subunit beta: Sbal678_2204.
  (S)-2-Methylbutanoyl-CoA <=> [Dihydrolipoyllysine-residue (2-methylpropanoyl)transferase] S-(2-methylbutanoyl)dihydrolipoyllysine. (S)-2-Methylbutanoyl-CoA + Enzyme N6-(dihydrolipoyl)lysine <=> CoA + [Dihydrolipoyllysine-residue (2-methylpropanoyl)transferase] S-(2-methylbutanoyl)dihydrolipoyllysine (R03174, EC 2.3.1.168). Catalysed by 2-oxoisovalerate dehydrogenase E2 component (dihydrolipoyl transacylase): Sbal678_2205.
  D-Fructose <=> D-Fructose 6-phosphate. ATP + D-Fructose <=> ADP + D-Fructose 6-phosphate (R00760, EC 2.7.1.4). Catalysed by fructokinase: Sbal678_0073, Sbal678_1249, Sbal678_1542.
  D-Fructose 1-phosphate <=> Glycerone phosphate. D-Fructose 1-phosphate <=> Glycerone phosphate + D-Glyceraldehyde (R02568, EC 4.1.2.13). Catalysed by fructose-bisphosphate aldolase, class II: Sbal678_3679.
  alpha-D-Glucose <=> beta-D-Glucose (R01602, EC 5.1.3.3). Catalysed by aldose 1-epimerase: Sbal678_0676.
  beta-D-Glucose <=> beta-D-Glucose 6-phosphate. ATP + beta-D-Glucose <=> ADP + beta-D-Glucose 6-phosphate (R01600, EC 2.7.1.2). Catalysed by glucokinase: Sbal678_1468.
  alpha-D-Glucose <=> Dextrin. Dextrin + H2O <=> D-Glucose + Dextrin (R01791, EC 3.2.1.3). Catalysed by glucoamylase: Sbal678_2453.
  alpha-D-Glucose 6-phosphate <=> alpha-D-Glucose. Protein N(pi)-phospho-L-histidine + D-Glucose <=> Protein histidine + alpha-D-Glucose 6-phosphate (R02738, EC 2.7.1.199). Catalysed by sugar PTS system EIIA component: Sbal678_2467; glucose PTS system EIICB or EIICBA component: Sbal678_1511.
  CTP <=> CMP. CTP + H2O <=> CMP + Diphosphate (R00515, EC 3.6.1.9, 3.6.1.-). Catalysed by nucleoside triphosphate diphosphatase: Sbal678_3288; nucleoside triphosphate pyrophosphatase: Sbal678_0528.
  CMP <=> Cytosine. CMP + H2O <=> Cytosine + D-Ribose 5-phosphate (R00510, EC 3.2.2.10). Catalysed by pyrimidine/purine-5'-nucleotide nucleosidase: Sbal678_1432.
